L_acidophilus_NCFM (cumbof/muODE): L-isoleucine biosynthesis V
Organism: an organism or community that the file does not name
6 reactions and 1 gene.

1. Acetate:CoA ligase (AMP-forming), EC 6.2.1.1
   ATP + CoA + Acetate -> PPi + H+ + AMP + Acetyl-CoA  (cytosol)

2. ATP:acetate adenylyltransferase, EC 6.2.1.1
   ATP + Acetate -> PPi + Acetyl adenylate  (cytosol)

3. acetyl adenylate:CoA acetyltransferase, EC 6.2.1.1
   CoA + Acetyl adenylate -> H+ + AMP + Acetyl-CoA  (cytosol)

4. L-Leucine:2-oxoglutarate aminotransferase, EC 2.6.1.42
   2-Oxoglutarate + L-Leucine <-> L-Glutamate + 4MOP  (cytosol)
   Genes: NC_006814_3_1266

5. L-Valine:2-oxoglutarate aminotransferase, EC 2.6.1.42
   2-Oxoglutarate + L-Valine <-> L-Glutamate + 3-Methyl-2-oxobutanoate  (cytosol)
   Genes: NC_006814_3_1266

6. L-Isoleucine:2-oxoglutarate aminotransferase, EC 2.6.1.42
   2-Oxoglutarate + L-Isoleucine <-> L-Glutamate + 3MOP  (cytosol)
   Genes: NC_006814_3_1266